# Cyanoamino acid metabolism - Campylobacter jejuni subsp. jejuni 00-2544
KEGG pathway cjen00460
Organism: Campylobacter jejuni subsp. jejuni 00-2544 (Prokaryotes > Bacteria > Campylobacterota > Campylobacter)
Derived from the reference map by orthology, which does not show that the pathway is active here.
Class: Metabolism > Metabolism of other amino acids

Reactions
  alpha-Aminopropiononitrile => Alanine. alpha-Aminopropiononitrile + 2 H2O <=> Alanine + Ammonia (R03542, EC 3.5.5.1). Catalysed by nitrilase: N755_01062.
  gamma-Amino-gamma-cyanobutanoate => Glutamate. gamma-Amino-gamma-cyanobutanoate + 2 H2O <=> Glutamate + Ammonia (R01887, EC 3.5.5.1). Catalysed by nitrilase: N755_01062.
  L-Asparagine => L-Aspartate. L-Asparagine + H2O <=> L-Aspartate + Ammonia (R00485, EC 3.5.1.1). Catalysed by L-asparaginase: N755_001770.
  Glycine <=> L-Serine. 5,10-Methylenetetrahydrofolate + Glycine + H2O <=> Tetrahydrofolate + L-Serine (R00945, EC 2.1.2.1). Catalysed by glycine hydroxymethyltransferase: glyA (N755_00434).
